HS (PaulineGHG/aucomana): D-sorbitol degradation I
Organism: an organism or community that the file does not name
3 reactions and 3 genes.

reaction | equation | compartment | EC | gene rule | PMID
D-sorbitol 2-dehydrogenase | NAD+ + D-sorbitol <=> keto-D-fructose + NADH + H+ | cytosol | - | (EcHS_A2697) or (EcHS_A1861) | -
RXN-14515 | keto-D-fructose => β-D-fructofuranose | cytosol | - | - | -
ATP:D-fructose 6-phosphotransferase | β-D-fructofuranose + ATP => H+ + β-D-fructofuranose 6-phosphate + ADP | cytosol | - | EcHS_A0462 | -

Genes: EcHS_A0462, EcHS_A2697, EcHS_A1861